One subsystem of 1121088.10 (emmamglass/ProbioticsAndWomensHealth), a genome-scale metabolic model of Heyndrickxia coagulans DSM 1 = ATCC 7050: 10 reactions and 14 genes.
The model file names no subsystems; reactions are grouped by the subsystem or pathway that their identifiers have in BiGG, VMH, KEGG or MetaCyc, so a group may be only a fragment of its pathway.
Identifiers like bck:BCO26_2814 are KEGG genes, often of other species, which seem to stand in for this genome's matching genes.

- Floxuridine + ATP <=> 5-Fluorodeoxyuridine monophosphate + ADP + H+ in the cytosol. ATP:5-fluorodeoxyuridine 5'-phosphotransferase (EC 2.7.1.21), encoded by bck:BCO26_2814.
- 5'-Deoxy-5-fluorocytidine + H2O + H+ <=> Doxifluridine + NH3 in the cytosol. 5'-deoxy-5-fluorocytidine aminohydrolase (EC 3.5.4.5), encoded by sagp:V193_04415 or bck:BCO26_2594 or dau:Daud_2046.
- 5-Fluorouridine + ATP <=> 5-Fluorouridine monophosphate + ADP + H+ in the cytosol. ATP:5-fluorouridine 5'-phosphotransferase (EC 2.7.1.48), encoded by bcoa:BF29_847.
- Acetylhydrazine + Acetyl-CoA => Diacetylhydrazine + CoA in the cytosol. acetyl-CoA:acetylhydrazine N-acetyltransferase (EC 2.3.1.5), encoded by lpak:GDS87_20435.
- Isoniazid + Acetyl-CoA => N-Acetylisoniazid + CoA in the cytosol. acetyl-CoA: isoniazid N-acetyltransferase (EC 2.3.1.5), encoded by lpak:GDS87_20435.
- 6-Methylmercaptopurine + PRPP <=> 6-Methylthioinosine-5'-monophosphate + PPi + H+ in the cytosol. 6-Methylthiopurine 5'-Monophosphate Ribonucleotide:Diphosphate Phospho-D-Ribosyltransferase (EC 2.4.2.8), encoded by bck:BCO26_0057.
- Mercaptopurine + PRPP <=> 6-Thioinosine 5'-monophosphate + PPi + H+ in the cytosol. 6-Thioinosine 5'-Monophosphate:Diphosphate Phospho-D-Ribosyltransferase (EC 2.4.2.8), encoded by bck:BCO26_0057.
- 6-Thioinosine 5'-monophosphate + H2O + NAD <=> 6-Thioxanthine 5'-monophosphate + NADH + H+ in the cytosol. 6-thioinosine 5'-monophosphate:NAD+ oxidoreductase (EC 1.1.1.205), encoded by mol:YLM1_0624 or halp:DOS48_04445 or phy:AJ81_00465 or cly:Celly_0114 or bck:BCO26_0069 or shj:SHELI_v1c08190.
- H2O + ATP + L-Glutamine + 6-Thioxanthine 5'-monophosphate <=> 6-Thioguanosine monophosphate + PPi + AMP + L-Glutamate + 3 H+ in the cytosol. 6-Thioxanthine 5'-Monophosphate:L-Glutamine Amido-Ligase (Amp-Forming) (EC 6.3.5.2), encoded by bcoa:BF29_1940.
- Thioguanine + PRPP <=> PPi + H+ + 6-Thioguanosine monophosphate in the cytosol. 6-Thioguanosine Monophosphate:Diphosphate Phospho-D-Ribosyltransferase (EC 2.4.2.8), encoded by bck:BCO26_0057.

Genes: bck:BCO26_2814, sagp:V193_04415, bck:BCO26_2594, dau:Daud_2046, mol:YLM1_0624, halp:DOS48_04445, phy:AJ81_00465, cly:Celly_0114, bck:BCO26_0069, shj:SHELI_v1c08190, bcoa:BF29_1940, bcoa:BF29_847, lpak:GDS87_20435, bck:BCO26_0057

Subsystem: Drug metabolism - other enzymes